Glycine, serine and threonine metabolism - Corynebacterium glutamicum SCgG2
KEGG pathway cgg00260
Organism: Corynebacterium glutamicum SCgG2 (Prokaryotes > Bacteria > Actinomycetota > Corynebacterium)
The steps and any description are KEGG's general ones. This genome's genes are matched to them by orthology.
Class: Metabolism > Amino acid metabolism

[Threonine biosynthesis, aspartate => homoserine => threonine (module M00018, complete in this genome)]
Step 1: L-Aspartate => 4-Phospho-L-aspartate. ATP + L-Aspartate <=> ADP + 4-Phospho-L-aspartate (R00480, EC 2.7.2.4). Catalysed by aspartate kinase: C629_01600.
Step 2: 4-Phospho-L-aspartate => L-Aspartate 4-semialdehyde. L-Aspartate 4-semialdehyde + Orthophosphate + NADP+ <=> 4-Phospho-L-aspartate + NADPH + H+ (R02291, EC 1.2.1.11). Catalysed by aspartate-semialdehyde dehydrogenase: C629_01605.
Step 3: L-Aspartate 4-semialdehyde <=> L-Homoserine. L-Homoserine + NAD+ <=> L-Aspartate 4-semialdehyde + NADH + H+ (R01773, EC 1.1.1.3). Catalysed by homoserine dehydrogenase: C629_06735. Alternatively: L-Homoserine + NADP+ <=> L-Aspartate 4-semialdehyde + NADPH + H+ (R01775, EC 1.1.1.3). Catalysed by homoserine dehydrogenase: C629_06735.
Step 4: L-Homoserine => O-Phospho-L-homoserine. ATP + L-Homoserine <=> ADP + O-Phospho-L-homoserine (R01771, EC 2.7.1.39). Catalysed by homoserine kinase: C629_06740.
Step 5: O-Phospho-L-homoserine => L-Threonine. O-Phospho-L-homoserine + H2O <=> L-Threonine + Orthophosphate (R01466, EC 4.2.3.1). Catalysed by threonine synthase: C629_10765.

[Serine biosynthesis, glycerate-3P => serine (module M00020, complete in this genome)]
Step 1: 3-Phospho-D-glycerate <=> 3-Phosphonooxypyruvate. 3-Phospho-D-glycerate + NAD+ <=> 3-Phosphonooxypyruvate + NADH + H+ (R01513, EC 1.1.1.95). Catalysed by D-3-phosphoglycerate dehydrogenase / 2-oxoglutarate reductase: C629_07255.
Step 2: 3-Phosphonooxypyruvate <=> O-Phospho-L-serine. O-Phospho-L-serine + 2-Oxoglutarate <=> 3-Phosphonooxypyruvate + L-Glutamate (R04173, EC 2.6.1.52). Catalysed by phosphoserine aminotransferase: C629_05055.
Step 3: O-Phospho-L-serine => L-Serine. O-Phospho-L-serine + H2O <=> L-Serine + Orthophosphate (R00582, EC 3.1.3.3). Catalysed by phosphoserine phosphatase: C629_12405.

[Betaine degradation, bacteria, betaine => pyruvate (module M00975, partly present)]
Step 1: Betaine => N,N-Dimethylglycine. Reaction R13016. No gene is listed for this step.
Step 2: N,N-Dimethylglycine => Sarcosine. Reaction R01564 or R01565 or R13028. No gene is listed for this step.
Step 3: Sarcosine => Glycine. Sarcosine + H2O + Oxygen <=> Glycine + Formaldehyde + Hydrogen peroxide (R00610, EC 1.5.3.1). Catalysed by sarcosine oxidase: C629_08670.
Step 4: Glycine <=> L-Serine. 5,10-Methylenetetrahydrofolate + Glycine + H2O <=> Tetrahydrofolate + L-Serine (R00945, EC 2.1.2.1). Catalysed by glycine hydroxymethyltransferase: glyA (C629_05790).
Step 5: L-Serine => Pyruvate. L-Serine <=> Pyruvate + Ammonia (R00220, EC 4.3.1.17, 4.3.1.19). Catalysed by L-serine dehydratase: C629_08985; threonine dehydratase: C629_10295.

[Further reactions]
  Dihydrolipoylprotein => Lipoylprotein. Dihydrolipoylprotein + NAD+ <=> Lipoylprotein + NADH + H+ (R03815, EC 1.8.1.4). Catalysed by dihydrolipoyl dehydrogenase: C629_02200.
  L-Threonine => 2-Oxobutanoate. L-Threonine <=> 2-Oxobutanoate + Ammonia (R00996, EC 4.3.1.19). Catalysed by threonine dehydratase: C629_10295.
  L-Serine => L-Tryptophan. L-Serine + Indoleglycerol phosphate <=> L-Tryptophan + D-Glyceraldehyde 3-phosphate + H2O (R02722, EC 4.2.1.20). Catalysed by tryptophan synthase alpha chain: trpA (C629_14905); tryptophan synthase beta chain: C629_14900.
  D-Glycerate => 2-Phospho-D-glycerate. D-Glycerate + ATP <=> 2-Phospho-D-glycerate + ADP (R08572, EC 2.7.1.165). Catalysed by glycerate 2-kinase: C629_09150, C629_10070.
  2-Phospho-D-glycerate <=> 3-Phospho-D-glycerate (R01518, EC 5.4.2.11). Catalysed by 2,3-bisphosphoglycerate-dependent phosphoglycerate mutase: gpmA (C629_02375).

[Modules complete in this genome]
  Serine biosynthesis, glycerate-3P => serine (M00020)
  Threonine biosynthesis, aspartate => homoserine => threonine (M00018)
